A KEGG organism pathway
Organism: Micrococcus terreus (Prokaryotes > Bacteria > Actinomycetota > Micrococcus)
Genes are placed on KEGG's reference pathway by orthology. The organism may not use every step.

[Reaction sequence 1]
1. D-Fructose 6-phosphate => D-Glucosamine 6-phosphate. L-Glutamine + D-Fructose 6-phosphate <=> L-Glutamate + D-Glucosamine 6-phosphate (R00768, EC 2.6.1.16). Catalysed by glutamine---fructose-6-phosphate transaminase (isomerizing): glmS (R3I42_07045).
2. D-Glucosamine 6-phosphate => alpha-D-Glucosamine 1-phosphate. alpha-D-Glucosamine 1-phosphate <=> D-Glucosamine 6-phosphate (R02060, EC 5.4.2.10). Catalysed by phosphoglucosamine mutase: glmM (R3I42_07260).
3. alpha-D-Glucosamine 1-phosphate => N-Acetyl-alpha-D-glucosamine 1-phosphate. Acetyl-CoA + alpha-D-Glucosamine 1-phosphate <=> CoA + N-Acetyl-alpha-D-glucosamine 1-phosphate (R05332, EC 2.3.1.157). Catalysed by bifunctional UDP-N-acetylglucosamine pyrophosphorylase / glucosamine-1-phosphate N-acetyltransferase: glmU (R3I42_00565).
4. N-Acetyl-alpha-D-glucosamine 1-phosphate => UDP-N-acetyl-alpha-D-glucosamine. UTP + N-Acetyl-alpha-D-glucosamine 1-phosphate <=> Diphosphate + UDP-N-acetyl-alpha-D-glucosamine (R00416, EC 2.7.7.23). Catalysed by bifunctional UDP-N-acetylglucosamine pyrophosphorylase / glucosamine-1-phosphate N-acetyltransferase: glmU.
5. UDP-N-acetyl-alpha-D-glucosamine => UDP-N-acetyl-3-(1-carboxyvinyl)-D-glucosamine. Phosphoenolpyruvate + UDP-N-acetyl-alpha-D-glucosamine <=> UDP-N-acetyl-3-(1-carboxyvinyl)-D-glucosamine + Orthophosphate (R00660, EC 2.5.1.7). Catalysed by UDP-N-acetylglucosamine 1-carboxyvinyltransferase: murA (R3I42_02245).
6. UDP-N-acetyl-3-(1-carboxyvinyl)-D-glucosamine => UDP-N-acetylmuramate. UDP-N-acetylmuramate + NAD+ <=> UDP-N-acetyl-3-(1-carboxyvinyl)-D-glucosamine + NADH + H+ (R03191, EC 1.3.1.98). Catalysed by UDP-N-acetylmuramate dehydrogenase: R3I42_07670. Alternatively: UDP-N-acetylmuramate + NADP+ <=> UDP-N-acetyl-3-(1-carboxyvinyl)-D-glucosamine + NADPH + H+ (R03192, EC 1.3.1.98). Catalysed by UDP-N-acetylmuramate dehydrogenase: R3I42_07670.

[Reaction sequence 2]
1. alpha-D-Glucose => alpha-D-Glucose 6-phosphate. ATP + alpha-D-Glucose <=> ADP + alpha-D-Glucose 6-phosphate (R01786, EC 2.7.1.2). Catalysed by glucokinase: R3I42_05200. Alternatively: Polyphosphate + alpha-D-Glucose <=> Polyphosphate + alpha-D-Glucose 6-phosphate (R02189, EC 2.7.1.63). Catalysed by polyphosphate glucokinase: R3I42_05035.
2. alpha-D-Glucose 6-phosphate => D-Glucose 1-phosphate. D-Glucose 1-phosphate <=> alpha-D-Glucose 6-phosphate (R00959, EC 5.4.2.2). Catalysed by phosphoglucomutase: pgm (R3I42_11360).
3. D-Glucose 1-phosphate => UDP-glucose. UTP + D-Glucose 1-phosphate <=> Diphosphate + UDP-glucose (R00289, EC 2.7.7.9). Catalysed by UTP--glucose-1-phosphate uridylyltransferase: galU (R3I42_02305).

[Reaction sequence 3]
1. D-Glucose 1-phosphate => dTDP-glucose. dTTP + D-Glucose 1-phosphate <=> Diphosphate + dTDP-glucose (R02328, EC 2.7.7.24). Catalysed by glucose-1-phosphate thymidylyltransferase: rfbA (R3I42_00625).
2. dTDP-glucose => dTDP-4-oxo-6-deoxy-D-glucose. dTDP-glucose <=> dTDP-4-oxo-6-deoxy-D-glucose + H2O (R06513, EC 4.2.1.46). Catalysed by dTDP-glucose 4,6-dehydratase: rfbB (R3I42_00630).
3. dTDP-4-oxo-6-deoxy-D-glucose <=> dTDP-4-dehydro-beta-L-rhamnose (R06514, EC 5.1.3.13). Catalysed by dTDP-4-dehydrorhamnose 3,5-epimerase/reductase: R3I42_00635.
4. dTDP-4-dehydro-beta-L-rhamnose => dTDP-L-rhamnose. dTDP-L-rhamnose + NADP+ <=> dTDP-4-dehydro-beta-L-rhamnose + NADPH + H+ (R02777, EC 1.1.1.133). Catalysed by dTDP-4-dehydrorhamnose 3,5-epimerase/reductase: R3I42_00635.

[Reaction sequence 4]
1. D-Fructose 6-phosphate <=> D-Mannose 6-phosphate. D-Mannose 6-phosphate <=> D-Fructose 6-phosphate (R00772, EC 5.3.1.8). Catalysed by mannose-6-phosphate isomerase: manA (R3I42_00375).
2. D-Mannose 6-phosphate <=> D-Mannose 1-phosphate (R01818, EC 5.4.2.8). Catalysed by phosphomannomutase: R3I42_00725, R3I42_13365.
3. D-Mannose 1-phosphate => GDP-mannose. GTP + D-Mannose 1-phosphate <=> Diphosphate + GDP-mannose (R00885, EC 2.7.7.13). Catalysed by mannose-1-phosphate guanylyltransferase: R3I42_00155.

[Reaction sequence 5]
1. UDP-N-acetyl-alpha-D-glucosamine <=> UDP-N-acetyl-D-mannosamine (R00420, EC 5.1.3.14). Catalysed by UDP-N-acetylglucosamine 2-epimerase (non-hydrolysing): wecB (R3I42_02375).
2. UDP-N-acetyl-D-mannosamine => UDP-N-acetyl-D-mannosaminouronate. UDP-N-acetyl-D-mannosamine + 2 NAD+ + H2O <=> UDP-N-acetyl-D-mannosaminouronate + 2 NADH + 2 H+ (R03317, EC 1.1.1.336). Catalysed by UDP-N-acetyl-D-mannosaminuronic acid dehydrogenase: wecC (R3I42_02340).

[Further reactions]
- 5-N-Acetyl-7-N-(D-alanyl)-legionaminic acid => CMP-5-N-acetyl-7-N-(D-alanyl)-legionaminic acid. 5-N-Acetyl-7-N-(D-alanyl)-legionaminic acid + CTP <=> CMP-5-N-acetyl-7-N-(D-alanyl)-legionaminic acid + Diphosphate (R12562, EC 2.7.7.-). Catalysed by 5-N-acetyl-7-N-(D-alanyl)-legionaminic acid cytidylyltransferase: R3I42_00590.
- UDP-glucose => UDP-glucuronate. UDP-glucose + H2O + 2 NAD+ <=> UDP-glucuronate + 2 NADH + 2 H+ (R00286, EC 1.1.1.22). Catalysed by UDPglucose 6-dehydrogenase: R3I42_02225.
- UDP-glucose <=> UDP-alpha-D-galactose (R00291, EC 5.1.3.2). Catalysed by UDP-glucose 4-epimerase: galE (R3I42_02345), galE (R3I42_07035).
- D-Glucose 1-phosphate => ADP-glucose. ATP + D-Glucose 1-phosphate <=> Diphosphate + ADP-glucose (R00948, EC 2.7.7.27). Catalysed by glucose-1-phosphate adenylyltransferase: glgC (R3I42_03855), R3I42_13240.
- alpha-D-Glucose 6-phosphate <=> D-Fructose 6-phosphate (R13199, EC 5.3.1.9). Catalysed by glucose-6-phosphate isomerase: R3I42_03685.
- UDP-glucose => UDP-6-sulfoquinovose. UDP-glucose + Sulfite <=> UDP-6-sulfoquinovose + H2O (R05775, EC 3.13.1.1). Catalysed by UDP-sulfoquinovose synthase: R3I42_11260.
- D-Fructose => D-Fructose 6-phosphate. ATP + D-Fructose <=> ADP + D-Fructose 6-phosphate (R00760, EC 2.7.1.4). Catalysed by fructokinase: R3I42_11315.

This pathway is Biosynthesis of nucleotide sugars - Micrococcus terreus.
KEGG pathway mteu01250
Class: Pathway map

[Modules complete in this genome]
- UDP-Glc biosynthesis, Glc => UDP-Glc (M00549)
- dTDP-L-Rha biosynthesis, Glc-1P => dTDP-L-Rha (M00793)
- UDP-GlcNAc biosynthesis, prokaryotes, Fru-6P => UDP-GlcNAc (M00909)
- UDP-MurNAc biosynthesis, Fru-6P => UDP-MurNAc (M00995)
- UDP-ManNAcA biosynthesis, UDP-GlcNAc => UDP-ManNAcA (M01014)
- GDP-Man biosynthesis, Fru-6P => GDP-Man (M01000)
